# Biosynthesis of various plant secondary metabolites - Salmonella enterica subsp. enterica serovar Heidelberg SL476
KEGG pathway seh00999
Organism: Salmonella enterica subsp. enterica serovar Heidelberg SL476 (Prokaryotes > Bacteria > Enterobacteria > Salmonella)
Derived from the reference map by orthology, which does not show that the pathway is active here.
Class: Metabolism > Biosynthesis of other secondary metabolites

Reactions:
* L-Methionine => S-Adenosyl-L-methionine. Orthophosphate + Diphosphate + S-Adenosyl-L-methionine <=> ATP + L-Methionine + H2O (R00177, EC 2.5.1.6). Catalysed by S-adenosylmethionine synthetase: metK (SeHA_C3328).
* cis-beta-D-Glucosyl-2-hydroxycinnamate => cis-2-Hydroxycinnamate. cis-beta-D-Glucosyl-2-hydroxycinnamate + H2O <=> cis-2-Hydroxycinnamate + D-Glucose (R04998, EC 3.2.1.21). Catalysed by beta-glucosidase: SeHA_C2400.
* 3-Dehydroshikimate => 3,5-Dehydroshikimate. 3-Dehydroshikimate + NADP+ <=> 3,5-Dehydroshikimate + NADPH + H+ (R12885, EC 1.1.1.25). Catalysed by shikimate dehydrogenase: aroE (SeHA_C3705).
